Reactions with no subsystem in Helicobacter pylori oki828
Subsystem of 1382926.3 (emmamglass/PATHGENN), a genome-scale metabolic model of Helicobacter pylori oki828. It holds 78 reactions and 61 genes.
Gene identifiers with a prefix, such as hhy:Halhy_4875, appear to be sequence matches in KEGG and can belong to other species.

1. Cytochrome C Oxidase (rxn33884_c), EC 1.7.2.1, 1.9.3.1
   O2 + 4 Cytochrome c2+ + 4 H+ ⇌ 4 Cytochrome c3+ + 2 H2O  (cytosol)
   Genes: hhy:Halhy_4875 or pnp:IJ22_39460 or gst:HW35_16095 or nga:Ngar_c25640

2. Ferrocytochrome C Oxygen Oxidoreductase (rxn31385_c)
   3 O2 + 12 H+ + 4 Cytochrome c2+ ⇌ 6 H2O + 4 Cytochrome c3+  (cytosol)

3. O3-Acetyl-L-serine acetate-lyase (adding hydrogen sulfide) (rxn33241_c), EC 2.5.1.47, 2.5.1.49
   H2S2O3 + O-Acetyl-L-serine + trdrd ⇌ Acetate + Sulfite + L-Cysteine + trdox + H+  (cytosol)
   Genes: hpyd:HPOKI128_00620

4. Hydrogen Sulfide Nadp Oxidoreductase (rxn31408_c)
   3 H2O + NADP + H2S ⇌ NADPH + 5 H+ + Sulfite  (cytosol)

5. Protein biosynthesis (protein_rxn)
   0.05 L-Histidine + 0.5 L-Alanine + 0.25 L-Arginine + 0.5 L-Asparagine + 0.5 L-Aspartate + 0.05 L-Cysteine + 0.25 L-Glutamine + 0.5 L-Glutamate + 0.5 Glycine + 0.5 L-Isoleucine + 0.5 L-Leucine + 0.5 L-Lysine + 0.25 L-Methionine + 0.5 L-Phenylalanine + 0.25 L-Proline + 0.5 L-Serine + 0.5 L-Threonine + 0.05 L-Tryptophan + 0.25 L-Tyrosine + 0.5 L-Valine + H2O + 20 ATP → Protein biosynthesis + 20 ADP + 20 Phosphate  (cytosol)

6. Biomass Reaction (biomass_GmNeg)
   0.4 Protein biosynthesis + 0.15 RNA transcription + 0.05 DNA replication + 0.05 Lipid + 0.2 Cofactor Pool + 20 H2O + 20 ATP → Biomass + 20 ADP + 20 Phosphate  (cytosol)

7. [enzyme]-S-sulfanylcysteine:tRNA-uridine sulfurtransferase(ATP-hydrolysing) (rxn14132_c), EC 2.8.1.4
   tRNA uridine + C15812 + ATP ⇌ tRNA containing s2U + C15811 + PPi + AMP  (cytosol)
   Genes: hpye:HPOKI154_06755 or hpyh:HPOKI828_07985

8. Pled (rxn26310_c), EC 2.7.7.65
   2 GTP ⇌ cdiGMP + 2 PPi + 2 H+  (cytosol)
   Genes: gme:Gmet_0069 or fil:BN1229_v1_0342 or dti:Desti_0042 or salq:SYNTR_2283 or mev:Metev_1159 or spdr:G6053_08990

9. Phosphodiesterase (Misleading) (rxn26073_c), EC 3.1.4.52
   H2O + cdiGMP ⇌ 5'-Phosphoguanylyl(3'->5')guanosine + H+  (cytosol)
   Genes: sks:FCN78_13890 or zdf:AN401_00140 or mad:HP15_p187g91

10. Monocarboxylic acid amide amidohydrolase (rxn06522_c), EC 3.5.1.4
   Monocarboxylic acid amide + H2O ⇌ NH3 + Carboxylic acid  (cytosol)
   Genes: hpys:HPSA20_0327 or vei:Veis_0353

11. 4-(phosphonooxy)threonine:NAD oxidoreductase (rxn11663_c), EC 1.1.1.262
   NAD + 4-(Phosphonooxy)-threonine → NADH + CO2 + 3-Amino-2-oxopropyl phosphate  (cytosol)
   Genes: hpy:HP1583 or rhj:HZY79_12550

12. Atp:L-Selenomethione S-Adenosyltransferase (rxn03264_c), EC 2.5.1.6
   Selenomethionine + H2O + ATP ⇌ Se-Adenosylselenomethionine + Phosphate + PPi + H+  (cytosol)
   Genes: hpye:HPOKI154_01060

13. dTDPglucose 4-epimerase (rxn32605_c), EC 5.1.3.2
   dTDPglucose ⇌ dTDP-galactose  (cytosol)
   Genes: hpye:HPOKI154_05440

14. CTP:tRNA cytidylyltransferase (rxn16221_c), EC 2.7.7.72
   tRNA with a 3' cytidine + CTP ⇌ tRNA with a 3' CC + PPi + H+  (cytosol)
   Genes: psor:RSJ16_14500

15. ATP:tRNA adenylyltransferase (rxn16223_c), EC 2.7.7.72
   tRNA with a 3' CC + ATP ⇌ tRNA with a 3' CCA end + PPi + H+  (cytosol)
   Genes: psor:RSJ16_14500

16. Aconitate Hydratase, Glyoxysome (rxn35518_c), EC 4.2.1.3
   Citrate ⇌ Isocitrate  (cytosol)
   Genes: hpye:HPOKI154_03965

17. tRNA-guanine:queuine tRNA-ribosyltransferase (rxn06485_c), EC 2.4.2.29
   Base Q + tRNA guanine ⇌ tRNA queuine + Guanine  (cytosol)
   Genes: hpyg:HPOKI673_01520 or psf:PSE_3210

18. N-Acetylmuramoyl-Ala amidohydrolase (rxn02875_c), EC 3.5.1.28
   N-Acetylmuramoyl-Ala + H2O ⇌ N-Acetyl-D-muramoate + L-Alanine  (cytosol)
   Genes: kzo:NCTC404_01617 or bmyc:DJ92_3771 or hpyh:HPOKI828_03915

19. Purine-Nucleoside:Phosphate Ribosyltransferase (rxn01684_c), EC 2.4.2.1
   Purine + Ribose 1-phosphate → Nebularine + Phosphate  (cytosol)
   Genes: grl:LPB144_01320 or hpu:HPCU_05995

20. ATP:adenylylsulfate 3'-phosphotransferase (rxn03372_c), EC 2.7.1.25
   ATP + Adenylylselenate ⇌ 3'-Phosphoadenylylselenate + ADP + H+  (cytosol)
   Genes: ahu:A6A40_03165 or brk:CWS35_01960 or pmob:HG718_01310 or bra:BRADO1063

21. precorrin-6Y C5,15-methyltransferase (decarboxylating) (rxn04051_c), EC 2.1.1.132
   Cobalt-precorrin 6B + 2 S-Adenosyl-L-methionine ⇌ Cobalt-precorrin 8 + CO2 + 2 S-Adenosyl-homocysteine + H+  (cytosol)
   Genes: pbq:C3V37_02295

22. 3-Methyl-2-Oxobutanoate:Lipoamide Oxidoreductase(Decarboxylating And Acceptor-2-Methylpropanoylating) (rxn30541_c), EC 1.2.4.4
   3-Methyl-2-oxobutanoate + Lipoamide + H+ → S-(2-Methylpropionyl)-dihydrolipoamide + CO2  (cytosol)
   Genes: vbs:EGM51_15505

23. 2-oxoisovalerate dehydrogenase, putative / 3-methyl-2-oxobutanoate dehydrogenase, putative / branched-chain alpha-keto acid dehydrogenase E1 alpha subunit, putative (rxn31250_c), EC 1.2.4.4
   2-Oxo-3-methylvalerate + H+ + Lipoamide ⇌ S-(2-Methylbutanoyl)-dihydrolipoamide + CO2  (cytosol)
   Genes: vbs:EGM51_15505

24. Glucose 6-Phosphate Dehydrogenase (G6P-A) (rxn35355_c), EC 1.1.1.49
   NADP + 6-O-phosphonato-alpha-D-glucopyranose ⇌ NADPH + H+ + 6-phospho-D-glucono-1-5-lactone  (cytosol)
   Genes: hpyh:HPOKI828_05475

25. 3'(2'),5'-BISPHOSPHATE-NUCLEOTIDASE-RXN (rxn32810_c), EC 3.1.3.7
   H2O + Adenosine 3-5-bisphosphate → Phosphate + AMP  (cytosol)
   Genes: capn:CBG49_08815 or dat:HRM2_10850 or kst:KSMBR1_2007

26. ATP:N-acetyl-D-glucosamine 1-phosphotransferase (rxn15882_c), EC 2.7.1.162
   ATP + N-Acetyl-beta-D-glucosamine ⇌ 2-acetamido-2-deoxy-1-O-phosphonato-alpha-D-glucopyranose + ADP + H+  (cytosol)
   Genes: psf:PSE_0650

27. 2-oxoglutarate synthase (rxn31312_c), EC 1.2.7.3
   CO2 + H+ + Succinyl-CoA + Reducedferredoxin ⇌ CoA + 2-Oxoglutarate + Oxidizedferredoxin  (cytosol)
   Genes: heo:C694_03035 or hpye:HPOKI154_03025 or hpo:HMPREF4655_21009 or hca:HPPC18_02840

28. Oxalosuccinate Carboxy-Lyase (2-Oxoglutarate-Forming) (rxn05794_c), EC 1.1.1.42
   NADP + 2 H+ + Oxalosuccinate ⇌ NADPH + CO2 + 2-Oxoglutarate  (cytosol)

29. (FeFe)-hydrogenase (rxn35454_c), EC 1.12.7.2, 1.12.99.-
   2 H+ + 2 Reducedferredoxin ⇌ 2 Oxidizedferredoxin + H2  (cytosol)
   Genes: atm:ANT_22050 or vai:BU251_04515

30. E 4 Hydroxy 3 Methylbut 2 En 1 Yl Diphosphate Oxidized Ferredoxin Oxidoreductase Hydrating (rxn31548_c)
   10 H+ + 5 2-C-methyl-D-erythritol2-4-cyclodiphosphate + 2 Reducedferredoxin ⇌ 5 H2O + 5 1-Hydroxy-2-methyl-2-butenyl 4-diphosphate + 2 Oxidizedferredoxin  (cytosol)

31. rxn41598_c, EC 1.18.6.2
   40 H2O + 40 ATP + N2 + 12 Reduced-ferredoxins ⇌ 40 ADP + 40 Phosphate + 2 NH3 + 26 H+ + 3 H2 + 12 Oxidized-ferredoxins  (cytosol)

32. Nicotinate Nucleotide Pyrophosphate Phosphoribosyltransferase Carboxylating (rxn31437_c)
   H+ + 5 PRPP + 3 Quinolinate → 13 CO + 6 PPi + 3 Nicotinate ribonucleotide  (cytosol)
   Genes: hpyh:HPOKI828_06865

33. Malate Oxidase (rxn20161_c), EC 1.1.3.3
   O2 + L-Malate → H2O2 + Oxaloacetate  (cytosol)
   Genes: hpyd:HPOKI128_00510

34. Plastoquinol:oxidized-plastocyanin oxidoreductase (rxn12059_c), EC 1.10.9.1
   Plastoquinol-9 + 2 Oxidized plastocyanin ⇌ Plastoquinone A + 2 Reduced plastocyanin + 2 H+  (cytosol)
   Genes: gbm:Gbem_1088

35. Plastoquinol:oxidized-plastocyanin oxidoreductase (rxn11995_c), EC 1.10.9.1
   Plastoquinol-1 + 2 Oxidized plastocyanin ⇌ Plastoquinone-1 + 2 H+ + 2 Reduced plastocyanin  (cytosol)
   Genes: gbm:Gbem_1088

36. Methanol Hydrogen Peroxide Oxidoreductase (rxn31397_c), EC 1.11.1.21, 1.11.1.6, 1.11.1.7
   Methanol + H2O2 → Formaldehyde + 2 H2O  (cytosol)
   Genes: hpyh:HPOKI828_04455 or hpyh:HPOKI828_02610

37. 4-Carboxy-4-hydroxy-2-oxoadipate hydro-lyase (rxn03272_c), EC 4.2.1.80
   4-Carboxy-4-hydroxy-2-oxoadipate ⇌ 4-Carboxy-2-oxo-3-hexenedioate + H2O  (cytosol)
   Genes: ebw:BWG_0239

38. Acylphosphatase (rxn34191_c), EC 3.6.1.7
   H2O + 1,3-Bisphospho-D-glycerate → Phosphate + H+ + 3-Phosphoglycerate  (cytosol)
   Genes: jpo:G7058_10880

39. (5-L-Glutamyl)-Peptide:Se-Methylselenocysteine 5-Glutamyltransferase (rxn06817_c), EC 2.3.2.2
   Se-Methylselenocysteine + (5-L-Glutamyl)-peptide ⇌ 5-L-Glutamyl-Se-methylselenocysteine + Peptide  (cytosol)
   Genes: hpyh:HPOKI828_05565

40. gamma-glutamyltranspeptidase family protein (rxn31675_c), EC 2.3.2.2
   Leukotriene C4 + H2O ⇌ LTD4 + 2-Aminoglutaric acid  (cytosol)
   Genes: hpyh:HPOKI828_05565

41. Gamma Glutamyl Beta Aminopropiononitrile Amidohydrolase (rxn31443_c)
   2-Aminoglutaric acid + H+ + L-3-Cyanoalanine → gamma-Glutamyl-3-aminopropiononitrile + H2O + CO2  (cytosol)
   Genes: hpyh:HPOKI828_05565

42. NADH:(quinone-acceptor) oxidoreductase (rxn06429_c), EC 1.6.5.2
   Vitamin K + NADH + H+ ⇌ Reduced Vitamin K + NAD  (cytosol)
   Genes: nfl:COO91_09406

43. 1.3.1.10-RXN (rxn37889_c), EC 1.3.1.104, 1.3.1.39
   Acyl-[acyl-carrier protein] + NADP ⇌ trans-2,3-Dehydroacyl-[acyl-carrier protein] + NADPH + H+  (cytosol)
   Genes: hpf:HPF30_1099

44. Fatty acid oxidation (octadecanoate) (rxn10106_c)
   8 NADH + PPi + AMP + 9 Acetyl-CoA + 9 H+ + 8 FADH2 → ocdca + 8 H2O + ATP + 8 NAD + 9 CoA + 8 FAD  (cytosol)

45. Lysophospholipase L2 (2-acylglycerophosphotidate, n-C18:0) (rxn08822_c), EC 3.1.1.5
   2-octadecanoyl-sn-glycerol 3-phosphate + H2O ⇌ 2 H+ + Glycerol-3-phosphate + ocdca  (cytosol)

46. Lysophospholipase L2 (2-acylglycerophosphotidate, n-C14:0) (rxn08818_c), EC 3.1.1.5
   2-tetradecanoyl-sn-glycerol 3-phosphate + H2O ⇌ Myristic acid + 2 H+ + Glycerol-3-phosphate  (cytosol)

47. Phosphatidylglycerol synthase (n-C16:0) (rxn09111_c), EC 2.7.8.5
   CDP-1,2-dihexadecanoylglycerol + Glycerol-3-phosphate ⇌ Phosphatidylglycerophosphate dihexadecanoyl + CMP  (cytosol)

48. Lipid composition (lipid_rxn)
   0.005 Phosphatidylglycerophosphate ditetradecanoyl + 0.005 Phosphatidylglycerophosphate dihexadecanoyl + 0.005 Phosphatidylglycerol dioctadecanoyl + 0.005 Diglucosyl-1,2 dipalmitoylglycerol + 0.005 Diglucosyl-1,2 dimyristoylglycerol + 0.005 Monoglucosyl-1,2 dipalmitoylglycerol + 0.005 Monoglucosyl-1,2 dimyristoylglycerol → Lipid  (cytosol)

49. Lysophospholipase L2 (2-acylglycerophosphotidate, n-C16:0) (rxn08820_c), EC 3.1.1.5
   H2O + 2-hexadecanoyl-sn-glycerol 3-phosphate ⇌ 2 H+ + Glycerol-3-phosphate + Palmitate  (cytosol)

50. Phosphatidylglycerol synthase (n-C14:0) (rxn09109_c), EC 2.7.8.5
   CDP-1,2-ditetradecanoylglycerol + Glycerol-3-phosphate ⇌ CMP + Phosphatidylglycerophosphate ditetradecanoyl  (cytosol)

51. Phospholipase A1 (phosphatidate, n-C16:0) (periplasm) (rxn09126_c), EC 3.1.1.32
   1,2-dihexadecanoyl-sn-glycerol 3-phosphate + H2O ⇌ 2-hexadecanoyl-sn-glycerol 3-phosphate + H+ + Palmitate  (cytosol)

52. Phospholipase A1 (phosphatidate, n-C14:0) (periplasm) (rxn09124_c), EC 3.1.1.32
   H2O + 1,2-ditetradecanoyl-sn-glycerol 3-phosphate ⇌ H+ + Myristic acid + 2-tetradecanoyl-sn-glycerol 3-phosphate  (cytosol)

53. Phospholipase A1 (phosphatidate, n-C18:0) (periplasm) (rxn09128_c), EC 3.1.1.32
   1,2-dioctadecanoyl-sn-glycerol 3-phosphate + H2O ⇌ H+ + ocdca + 2-octadecanoyl-sn-glycerol 3-phosphate  (cytosol)

54. RNA transcription (rna_rxn)
   0.5 CTP + 0.5 UTP + 2 ATP + 0.5 GTP + H2O → RNA transcription + 2 ADP + 2 Phosphate + PPi  (cytosol)

55. Methenyltetrahydrofolate cyclohydrolase (rxn34053_c), EC 3.5.4.9
   H2O + 5-Methyltetrahydrofolate → 4 H+ + 10-Formyltetrahydrofolate  (cytosol)

56. DNA replication (dna_rxn)
   dATP + 0.5 dCTP + TTP + 0.5 dGTP + 4 ATP + H2O → DNA replication + 4 ADP + 4 Phosphate + PPi  (cytosol)

57. Nitrite:Nitrite Oxidoreductase (rxn16597_c), EC 1.7.6.1
   3 Nitrite ⇌ Nitrate + 2 NO + H2O + H+  (cytosol)

58. Nitric Oxide,Nad(P)H:Oxygen Oxidoreductase (rxn20769_c), EC 1.14.12.17
   2 O2 + 2 NO + NADH-P-OR-NOP ⇌ H+ + 2 Nitrate + NAD(P)+  (cytosol)

59. rxn40643_c, EC 1.14.14.47
   3 Reduced-flavodoxins + 4 O2 + 2 L-Arginine + 4 H+ ⇌ 3 Oxidized-flavodoxins + 4 H2O + 2 Citrulline + 2 NO  (cytosol)

60. protoporphyrinogen oxidase (anaerobic) (rxn09180_c), EC 1.3.3.4
   3 Fumarate + ProtoporphyrinogenIX ⇌ 3 Succinate + Protoporphyrin  (cytosol)

61. protoporphyrinogen oxidase anaerobic (rxn13893_c)
   ProtoporphyrinogenIX ⇌ 6 H+ + Protoporphyrin  (cytosol)

62. palmitoyl-UDP-glucosyltransferase (monoglucosyl) (rxn10280_c)
   1,2-Diacyl-sn-glycerol dihexadecanoyl + UDP-glucose ⇌ UDP + Monoglucosyl-1,2 dipalmitoylglycerol  (cytosol)

63. palmitoyl-UDP-glucosyltransferase (diglucosyl) (rxn10271_c)
   Monoglucosyl-1,2 dipalmitoylglycerol + UDP-glucose ⇌ Diglucosyl-1,2 dipalmitoylglycerol + UDP  (cytosol)

64. diacylglycerol kinase (n-C16:0) (rxn34879_c), EC 2.7.1.107
   ATP + 1,2-Diacyl-sn-glycerol dihexadecanoyl ⇌ ADP + 1,2-dihexadecanoyl-sn-glycerol 3-phosphate  (cytosol)

65. CDP-Diacylglycerol pyrophostatase (n-C16:0) (rxn08202_c), EC 3.6.1.26
   CDP-1,2-dihexadecanoylglycerol + H2O ⇌ CMP + H+ + 1,2-dihexadecanoyl-sn-glycerol 3-phosphate  (cytosol)

66. Hydrogen selenide:NADP+ oxidoreductase (rxn06418_c), EC 1.8.1.2
   3 H2O + 3 NADPH + Selenide ⇌ 3 NADP + 10 H+ + Selenite  (cytosol)

67. Cofactor Pool (cofactor_rxn)
   0.005 K+ + 0.005 BIOT + 0.005 PAN + 0.005 Pyridoxol + 0.005 Folate + 0.005 Nicotinamide + 0.005 ABEE + 0.005 Riboflavin + 0.005 Thiamin + 0.005 Co2+ + 0.005 Mn2+ + 0.005 Mg + 0.005 Na+ + 0.005 Ca2+ + 0.005 Fe2+ + 0.005 Cl- + 0.005 Acetyl-CoA + 0.0005 CoA + 0.0005 FAD + 0.005 NAD + 0.005 NADH + 0.005 NADP + 0.005 NADPH + 0.005 ATP + 0.005 ADP + 0.5 Phosphate + 0.005 PPi + 0.005 GTP + 0.005 GDP → Cofactor Pool  (cytosol)

68. Sodium Pump (rxn18910_c), EC 3.6.3.9, 7.2.2.l
   H2O [extracellular] + ATP [cytosol] + 2 K+ [extracellular] + 3 Na+ [extracellular] ⇌ ADP [cytosol] + Phosphate [cytosol] + H+ [cytosol] + 2 K+ [cytosol] + 3 Na+ [cytosol]

69. Fatty acid oxidation (n-C16:0) (rxn10104_c)
   7 NADH + PPi + AMP + 8 Acetyl-CoA + 8 H+ + 7 FADH2 → 7 H2O + ATP + 7 NAD + 8 CoA + 7 FAD + Palmitate  (cytosol)

70. Fatty acid oxidation (tetradecanoate) (rxn10105_c)
   6 NADH + PPi + AMP + 7 Acetyl-CoA + 7 H+ + 6 FADH2 → 6 H2O + ATP + 6 NAD + 7 CoA + 6 FAD + Myristic acid  (cytosol)

71. myristoyl-UDP-glucosyltransferase (monoglucosyl) (rxn10281_c)
   1,2-Diacyl-sn-glycerol ditetradecanoyl + UDP-glucose ⇌ UDP + Monoglucosyl-1,2 dimyristoylglycerol  (cytosol)

72. myristoyl-UDP-glucosyltransferase (diglucosyl) (rxn10272_c)
   Monoglucosyl-1,2 dimyristoylglycerol + UDP-glucose ⇌ Diglucosyl-1,2 dimyristoylglycerol + UDP  (cytosol)

73. diacylglycerol kinase (n-C14:0) (rxn08295_c), EC 2.7.1.107
   ATP + 1,2-Diacyl-sn-glycerol ditetradecanoyl ⇌ 1,2-ditetradecanoyl-sn-glycerol 3-phosphate + ADP  (cytosol)

74. CDP-Diacylglycerol pyrophostatase (n-C14:0) (rxn08200_c), EC 3.6.1.26
   CDP-1,2-ditetradecanoylglycerol + H2O ⇌ CMP + H+ + 1,2-ditetradecanoyl-sn-glycerol 3-phosphate  (cytosol)

75. biotin carboxylase (rxn34708_c), EC 6.3.4.14
   Holo-[carboxylase] + ATP + H2CO3 ⇌ Carboxybiotin-carboxyl-carrier protein + ADP + Phosphate + H+  (cytosol)
   Genes: hpyd:HPOKI128_05105

76. Acetyl-Coa Carboxylase (Biotin-Dependent) (rxn34705_c), EC 6.4.1.2
   Acetyl-CoA + Carboxybiotin-carboxyl-carrier protein ⇌ Malonyl-CoA + Holo-[carboxylase]  (cytosol)
   Genes: hps:HPSH_04090 or hpo:HMPREF4655_21183

77. cardiolipin synthase (periplasmic, n-C18:0) (rxn08231_c)
   2 Phosphatidylglycerol dioctadecanoyl ⇌ cardiolipin tetraoctadecanoyl + Glycerol  (cytosol)

78. cardiolipin hydrolase (periplasm, n-C18:0) (rxn08224_c)
   cardiolipin tetraoctadecanoyl + H2O ⇌ 1,2-dioctadecanoyl-sn-glycerol 3-phosphate + Phosphatidylglycerol dioctadecanoyl  (cytosol)